One subsystem of AGORA2 Escherichia coli P0304816 6, a genome-scale metabolic model of Escherichia coli P0304816 6, version 2.01: 11 reactions and 13 genes.

1. Acetoacetyl Coenzyme A:Acetate Coa-Transferase, EC 6.2.1.16
   Acetoacetate + ATP + CoA => Acetoacetyl-CoA + AMP + Diphosphate  (cytosol)
   Genes: ECP03048166_RS12185 and unknown gene

2. Methylmalonyl-CoA mutase, EC 5.4.99.2
   Succinyl-CoA <=> (R)-methylmalonyl-CoA(5-)  (cytosol)
   Genes: ECP03048166_RS17915 or ECP03048166_RS29820

3. 2-Oxobutanoate formate lyase, EC 2.3.1.54
   2-Oxobutanoate + CoA => Formate + Propanoyl-CoA  (cytosol)
   Genes: (ECP03048166_RS06750 or ECP03048166_RS19025) or ECP03048166_RS19025

4. 2-Methylcitrate Synthase, EC 2.3.3.5
   H2O + Oxaloacetate + Propanoyl-CoA => 2-methylcitrate(3-) + CoA + H+  (cytosol)
   Genes: ECP03048166_RS04180

5. 2-methylcitrate dehydratase, EC 4.2.1.79
   2-methylcitrate(3-) => (Z)-but-2-ene-1,2,3-tricarboxylate + H2O  (cytosol)
   Genes: ECP03048166_RS04185

6. 2-methylisocitrate dehydratase, EC 4.2.1.99
   (Z)-but-2-ene-1,2,3-tricarboxylate + H2O => (2S,3R)-3-hydroxybutane-1,2,3-tricarboxylate  (cytosol)

7. methylisocitrate lyase, EC 4.1.3.30
   (2S,3R)-3-hydroxybutane-1,2,3-tricarboxylate <=> Pyruvate + Succinate  (cytosol)
   Genes: ECP03048166_RS04175

8. Phosphate acetyltransferase, EC 2.3.1.8
   phosphate + Propanoyl-CoA => CoA + Propanoyl phosphate  (cytosol)
   Genes: ECP03048166_RS14640

9. Propionate kinase, EC 2.7.2.1
   ADP + Propanoyl phosphate <=> ATP + Propionate  (cytosol)
   Genes: (ECP03048166_RS14635 or ECP03048166_RS19030) or ECP03048166_RS19030

10. Acetate Coenzyme A Ligase (ADP-Forming), EC 6.2.1.13
   ATP + CoA + Propionate => ADP + phosphate + Propanoyl-CoA  (cytosol)
   Genes: ECP03048166_RS04190 and ECP03048166_RS24165

11. Acetyl Coenzyme A Synthase (Propionate), EC 6.2.1.17
   ATP + CoA + Propionate => AMP + Propanoyl-CoA + Diphosphate  (cytosol)
   Genes: ECP03048166_RS04190

Genes: ECP03048166_RS12185, ECP03048166_RS04190, ECP03048166_RS24165, ECP03048166_RS04185, ECP03048166_RS04175, ECP03048166_RS04180, ECP03048166_RS17915, ECP03048166_RS29820, ECP03048166_RS06750, ECP03048166_RS19025, ECP03048166_RS14635, ECP03048166_RS19030, ECP03048166_RS14640

Subsystem: Propanoate metabolism